Cardiolipin Biosynthesis CL(11:0/16:0/a-17:0/i-19:0) (SMP0184777)

Organism: Homo sapiens
Category: Metabolite Pathway / Metabolic

Summary:
Cardiolipin (CL) is an important component of the inner mitochondrial membrane where it constitutes about 20% of the total lipid composition. It is essential for the optimal function of numerous enzymes that are involved in mitochondrial energy metabolism (Wikipedia). Cardiolipin biosynthesis occurs mainly in the mitochondria, but there also exists an alternative synthesis route for CDP-diacylglycerol that takes place in the endoplasmic reticulum. This second route may supplement this pathway. All membrane-localized enzymes are coloured dark green in the image. First, dihydroxyacetone phosphate (or glycerone phosphate) from glycolysis is used by the cytosolic enzyme glycerol-3-phosphate dehydrogenase [NAD(+)] to synthesize sn-glycerol 3-phosphate. Second, the mitochondrial outer membrane enzyme glycerol-3-phosphate acyltransferase esterifies an acyl-group to the sn-1 position of sn-glycerol 3-phosphate to form 1-acyl-sn-glycerol 3-phosphate (lysophosphatidic acid or LPA). Third, the enzyme 1-acyl-sn-glycerol-3-phosphate acyltransferase converts LPA into phosphatidic acid (PA or 1,2-diacyl-sn-glycerol 3-phosphate) by esterifying an acyl-group to the sn-2 position of the glycerol backbone. PA is then transferred to the inner mitochondrial membrane to continue cardiolipin synthesis. Fourth, magnesium-dependent phosphatidate cytidylyltransferase catalyzes the conversion of PA into CDP-diacylglycerol. Fifth, CDP-diacylglycerol--glycerol-3-phosphate 3-phosphatidyltransferase synthesizes phosphatidylglycerophosphate (PGP). Sixth, phosphatidylglycerophosphatase and protein-tyrosine phosphatase dephosphorylates PGP to form phosphatidylglycerol (PG). Last, cardiolipin synthase catalyzes the synthesis of cardiolipin by transferring a phosphatidyl group from a second CDP-diacylglycerol to PG. It requires a divalent metal cation cofactor.

Reactions among these elements:
1. Dihydroxyacetone phosphate + NADH => Glycerol 3-phosphate + NAD; catalyst: Glycerol-3-phosphate dehydrogenase [NAD(+)], cytoplasmic (GPD1)

Proteins:
Glycerol-3-phosphate dehydrogenase [NAD(+)], cytoplasmic (GPD1, P21695); 1-Acyl-sn-glycerol-3-phosphate acyltransferase epsilon (AGPAT5, Q9NUQ2); Phosphatidate cytidylyltransferase 2 (CDS2, O95674); CDP-diacylglycerol--glycerol-3-phosphate 3-phosphatidyltransferase, mitochondrial (PGS1, Q32NB8); Phosphatidylglycerophosphatase and protein-tyrosine phosphatase 1 (PTPMT1, Q8WUK0); Cardiolipin synthase (CRLS1, Q9UJA2); Glycerol-3-phosphate acyltransferase

Genes in the diagram:
GPAM

Metabolites:
CDP-DG(a-17:0/i-19:0); Coenzyme A; Cytidine monophosphate; Cytidine triphosphate; Dihydroxyacetone phosphate; Glycerol 3-phosphate; Hydrogen Ion; NAD; NADH; PG(16:0/16:0); Phosphate; Pyrophosphate; Undecanoyl-CoA; Water

References:
PMID 16678169, PMID 21173190, PMID 22409430, PMID 18238778, PMID 16460752, PMID 24549054, PMID 7772607, PMID 14702039, PMID 17974005